One subsystem of AGORA2 Bifidobacterium longum longum JDM301, a genome-scale metabolic model of Bifidobacterium longum longum JDM301, version 2.01: 18 reactions and 2 genes.

1. Chorismate pyruvate lyase, EC 4.1.3.40
   chorismate → 4-hydroxybenzoate + Pyruvate  (cytosol)

2. Hydroxybenzoate octaprenyltransferase, EC 2.5.1.39
   4-hydroxybenzoate + all-trans-Octaprenyl diphosphate → 3-Octaprenyl-4-hydroxybenzoate + Diphosphate  (cytosol)

3. Octaprenyl-hydroxybenzoate decarboxylase, EC 4.1.1.-
   3-Octaprenyl-4-hydroxybenzoate + proton → 2-Octaprenylphenol + Carbon dioxide  (cytosol)

4. 2-Octaprenylphenol hydroxylase (anaerobic)
   2-Octaprenylphenol + 2 ATP + 3 Water + Nicotinamide adenine dinucleotide → 2-Octaprenyl-6-hydroxyphenol + 2 ADP + 3 proton + Nicotinamide adenine dinucleotide - reduced + 2 hydrogenphosphate  (cytosol)

5. 2-octaprenyl-6-hydroxyphenol methylase, EC 2.1.1.222, 2.1.1.64
   2-Octaprenyl-6-hydroxyphenol + S-Adenosyl-L-methionine → 2-Octaprenyl-6-methoxyphenol + S-Adenosyl-L-homocysteine + proton  (cytosol)

6. 2-octaprenyl-6-methoxyphenol hydroxylase (anaerobic), EC 1.14.13.-
   2-Octaprenyl-6-methoxyphenol + 2 ATP + 3 Water + Nicotinamide adenine dinucleotide → 2-Octaprenyl-6-methoxy-1,4-benzoquinol + 2 ADP + 3 proton + Nicotinamide adenine dinucleotide - reduced + 2 hydrogenphosphate  (cytosol)

7. 2-Octaprenyl-6-methoxy-benzoquinol methylase, EC 2.1.1.201
   2-Octaprenyl-6-methoxy-1,4-benzoquinol + S-Adenosyl-L-methionine → 2-Octaprenyl-3-methyl-6-methoxy- 1,4-benzoquinol + S-Adenosyl-L-homocysteine + proton  (cytosol)

8. 2-Octaprenyl-3-methyl-6-methoxy-1,4-benzoquinol hydroxylase (anaerobic), EC 1.14.13.-
   2-Octaprenyl-3-methyl-6-methoxy- 1,4-benzoquinol + 2 ATP + 3 Water + Nicotinamide adenine dinucleotide → 2-Octaprenyl-3-methyl-5-hydroxy-6-methoxy-1,4-benzoquinol + 2 ADP + 3 proton + Nicotinamide adenine dinucleotide - reduced + 2 hydrogenphosphate  (cytosol)

9. 3-Dimethylubiquinonol 3-methyltransferase, EC 2.1.1.64
   2-Octaprenyl-3-methyl-5-hydroxy-6-methoxy-1,4-benzoquinol + S-Adenosyl-L-methionine → S-Adenosyl-L-homocysteine + proton + Ubiquinol-8  (cytosol)

10. S-adenosylmethione:2-demthylmenaquinone methyltransferase (menaquinone 8)
   2-Demethylmenaquinone 8 + S-Adenosyl-L-methionine ⇌ S-Adenosyl-L-homocysteine + proton + Menaquinone 8  (cytosol)

11. 2 succinyl 6 hydroxy 2 4 cyclohexadiene 1 carboxylate synthase, EC 4.2.99.20, 2.2.1.9
   2-Oxoglutarate + proton + Isochorismate ⇌ 2-Succinyl-6-hydroxy-2,4-cyclohexadiene-1-carboxylate + Carbon dioxide + Pyruvate  (cytosol)

12. O-succinylbenzoate-CoA synthase, EC 4.2.1.-
   2-Succinyl-6-hydroxy-2,4-cyclohexadiene-1-carboxylate → Water + o-Succinylbenzoate  (cytosol)

13. o-succinylbenzoate-CoA ligase, EC 6.2.1.26
   ATP + Coenzyme A + o-Succinylbenzoate → AMP + Diphosphate + O-Succinylbenzoyl-CoA  (cytosol)

14. naphthoate synthase, EC 4.1.3.36
   O-Succinylbenzoyl-CoA → Coenzyme A + 1,4-Dihydroxy-2-naphthoate  (cytosol)

15. 1,4-dihydroxy-2-naphthoate octaprenyltransferase (EC 2.5.1.74)
   1,4-Dihydroxy-2-naphthoate + Phytyl diphosphate ⇌ Carbon dioxide + Demethylphylloquinone + proton + Diphosphate  (cytosol)
   Genes: 759350.9.peg.1723

16. 1,4-dihydroxy-2-naphthoate octaprenyltransferase
   1,4-Dihydroxy-2-naphthoate + all-trans-Octaprenyl diphosphate → 2-Demethylmenaquinone 8 + Carbon dioxide + proton + Diphosphate  (cytosol)
   Genes: 759350.3.1652.peg

17. 1,4-dihydroxy-2-naphthoate octaprenyltransferase, EC 2.5.1.74
   1,4-Dihydroxy-2-naphthoate + proton + all-trans-Octaprenyl diphosphate → 2-Demethylmenaquinol 8 + Carbon dioxide + Diphosphate  (cytosol)
   Genes: 759350.9.peg.1723

18. isochorismate synthase, EC 5.4.99.6
   chorismate ⇌ Isochorismate  (cytosol)

Genes: 759350.9.peg.1723, 759350.3.1652.peg

Subsystem: Ubiquinone and other terpenoid-quinone biosynthesis